A KEGG organism pathway
Organism: Brucella ceti TE10759-12 (Prokaryotes > Bacteria > Alphaproteobacteria > Brucella)
Genes are placed on KEGG's reference pathway by orthology. The organism may not use every step.
Only part of this genome's gene assignments is listed here.

## Interactions and regulation (reference wiring, genes placed by orthology)
* Key: -> activation, -| inhibition, => induced expression, =| repressed expression, --- binding, -+- dissociation, ..> indirect effect, -/- lost interaction, ... state change.
* the complex of V910_201074 [fliN] + V910_201072 [fliM] + fliG ..> the complex of motA + V910_200151 [motB]

## Genes
* fliG (V910_201075): flagellar motor switch protein FliG [K02410]
* V910_201072: surface presentation of antigens (SPOA) protein [K02416]
* V910_201074: Flagellar motor switch FliN protein [K02417]
* motA (V910_201071): chemotaxis protein MotA [K02556]
* V910_200151: chemotaxis protein MotB [K02557]

This pathway is Bacterial chemotaxis - Brucella ceti TE10759-12.
KEGG pathway bcet02030
Class: Cellular Processes > Cell motility

Chemotaxis is the process by which cells sense chemical gradients in their environment and then move towards more favorable conditions. In chemotaxis, events at the receptors control autophosphorylation of the CheA histidine kinase, and the phosphohistidine is the substrate for the response regulator CheY, which catalyzes the transfer of the phosphoryl group to a conserved aspartate. The resulting CheY-P can interact with the switch mechanism in the motor. This interaction causes a change in behavior, such as in direction or speed of rotation of flagella.
